KBase model GCF_000218625.1: Valine, leucine and isoleucine degradation
Organism: Flexistipes sinusarabici DSM 4947
8 reactions and 4 genes.
The model file names no subsystems; reactions are grouped by the subsystem or pathway that their identifiers have in BiGG, VMH, KEGG or MetaCyc, so a group may be only a fragment of its pathway.

- NAD + 2-methyl-3-hydroxy-butyryl-CoA <-> NADH + H+ + 2-Methylacetoacetyl-CoA in the cytosol. (2S,3S)-3-hydroxy-2-methylbutanoyl-CoA:NAD+ oxidoreductase (EC 1.1.1.178, 1.1.1.35), encoded by FLEXSI_RS01950. KEGG R04203.
- 2-Oxoglutarate + L-Isoleucine <-> L-Glutamate + 3MOP in the cytosol. L-Isoleucine:2-oxoglutarate aminotransferase (EC 2.6.1.42), encoded by FLEXSI_RS01135. KEGG R02199.
- 2-Oxoglutarate + L-Valine <-> L-Glutamate + 3-Methyl-2-oxobutanoate in the cytosol. L-Valine:2-oxoglutarate aminotransferase (EC 2.6.1.42, 2.6.1.6), encoded by FLEXSI_RS01135. KEGG R01214.
- 2-Oxoglutarate + L-Leucine <-> L-Glutamate + 4MOP in the cytosol. L-Leucine:2-oxoglutarate aminotransferase (EC 2.6.1.42, 2.6.1.6, 2.6.1.67), encoded by FLEXSI_RS01135. KEGG R01090.
- 2-methyl-3-hydroxy-butyryl-CoA <-> H2O + Tiglyl-CoA in the cytosol. (2S,3S)-3-Hydroxy-2-methylbutanoyl-CoA hydro-liase (EC 4.2.1.17), encoded by FLEXSI_RS01950. KEGG R04204.
- L-methylmalonyl-CoA <-> D-methylmalonyl-CoA in the cytosol. Methylmalonyl-CoA epimerase (EC 5.1.99.1), encoded by FLEXSI_RS00675. KEGG R02765.
- L-methylmalonyl-CoA <-> Succinyl-CoA in the cytosol. (R)-Methylmalonyl-CoA CoA-carbonylmutase (EC 5.4.99.2), encoded by FLEXSI_RS02670. KEGG R00833.
- Acetyl-CoA + Propionyl-CoA -> CoA + 2-Methylacetoacetyl-CoA in the cytosol. acetyl-CoA:propanoyl-CoA 2-C-acetyltransferase (EC 2.3.1.16, 2.3.1.9), no gene assigned. KEGG R00927.

Genes: FLEXSI_RS01950, FLEXSI_RS01135, FLEXSI_RS00675, FLEXSI_RS02670